Flagellar assembly - Listeria monocytogenes N53-1 (serotype 1/2a)
KEGG pathway lmob02040
Organism: Listeria monocytogenes N53-1 (serotype 1/2a) (Prokaryotes > Bacteria > Bacilli > Listeria)
Derived from the reference map by orthology, which does not show that the pathway is active here.
Class: Cellular Processes > Cell motility

Genes
- BN419_0829: Flagellar hook-basal body complex protein FliE [K02408]
- BN419_0830: Flagellar M-ring protein [K02409]
- BN419_0833: Immunoglobulin G-binding protein H [K02411]
- BN419_0814: Flagellar motor switch protein FliM [K02416]
- BN419_0807: Flagellar motor switch phosphatase FliY [K02417]
- BN419_0813: Flagellar motor switch protein FliN [K02417]
- BN419_0816: Flagellar motor switch phosphatase FliY [K02417]
- BN419_0818: Flagellar motor switch protein FliN [K02417]
- BN419_0788: Flagellar biosynthetic protein FliQ [K02420]
- BN419_0789: Flagellar biosynthetic protein fliR [K02421]
- BN419_0792: Flagellar biosynthesis protein flhA [K02400]
- BN419_0790: Flagellar biosynthetic protein flhB [K02401]
- BN419_0827: Flagellar basal body rod protein FlgB [K02387]
- BN419_0828: Flagellar basal-body rod protein flgC [K02388]
- BN419_0810: FlaA locus uncharacterized protein ylxG [K02389]
- BN419_0812: Flagellar hook protein flgE [K02390]
- BN419_0794: Flagellar hook protein flgE [K02392]
- BN419_0823: Flagellar hook-associated protein 1 [K02396]
- BN419_0824: Flagellar hook-associated protein 3 [K02397]
- BN419_0804: Flagellin [K02406]
- BN419_0825: Flagellar hook-associated protein 2 [K02407]
- BN419_0826: Flagellar protein fliS [K02422]
- BN419_0798: Motility protein A [K02556]
- BN419_0799: Motility protein B [K02557]
- BN419_1702: RNA polymerase sigma factor rpoD [K03086]
- BN419_2923: RNA polymerase sigma-54 factor [K03092]
